Caprolactam degradation in an organism or community that the file does not name
Subsystem of KEGGModel (opencobra/cobratoolbox), a genome-scale metabolic model of an organism or community that the file does not name. It holds 20 reactions.
The model file names no subsystems; reactions are grouped by the subsystem or pathway that their identifiers have in BiGG, VMH, KEGG or MetaCyc, so a group may be only a fragment of its pathway.

1. Cyclohexylsulfamate sulfohydrolase (R02564)
   H2O + Cylamic acid <-> so4 + Cyclohexanamine  (cytosol)

2. Cyclohexylamine:oxygen oxidoreductase (deaminating) (R02233)
   H2O + O2 + Cyclohexanamine <-> NH3 + h2o2 + Cyclohexanone  (cytosol)

3. cyclohexanol:NAD+ oxidoreductase (R02229)
   H+ + Nicotinamide adenine dinucleotide - reduced + Cyclohexanone <-> Nicotinamide adenine dinucleotide + Hexalin  (cytosol)

4. rxn04754 (R06945)
   O2 + H+ + Nicotinamide adenine dinucleotide - reduced + Cyclohexane <-> H2O + Nicotinamide adenine dinucleotide + Hexalin  (cytosol)

5. Cyclohexanone,NADPH:oxygen oxidoreductase (6-hydroxylating (R02231)
   O2 + H+ + Nicotinamide adenine dinucleotide phosphate - reduced + Cyclohexanone <-> H2O + Nicotinamide adenine dinucleotide phosphate + 2-Oxepanone  (cytosol)

6. epsilon-Caprolactone lactonohydrolase (R03751)
   H2O + 2-Oxepanone <-> 6-Hydroxyhexanoate  (cytosol)

7. 6-Hydroxyhexanoate:NADP+ oxidoreductase (R05231)
   Nicotinamide adenine dinucleotide phosphate + 6-Hydroxyhexanoate <-> H+ + Nicotinamide adenine dinucleotide phosphate - reduced + 6-Oxohexanoate  (cytosol)

8. 6-Oxohexanoate:NADP oxidoreductase (R05099)
   H2O + Nicotinamide adenine dinucleotide phosphate + 6-Oxohexanoate <-> H+ + Nicotinamide adenine dinucleotide phosphate - reduced + Adipate  (cytosol)

9. dicarboxylate acyl coa transferase (c6:0) (R06944)
   ATP C10H12N5O13P3 + Coenzyme A + Adipate <-> Diphosphate + AMP C10H12N5O7P + Adipyl-CoA  (cytosol)

10. dicarboxylate acyl-coa dehydrogenase (c6:0) (R06943)
   Flavin adenine dinucleotide oxidized + Adipyl-CoA <-> Flavin adenine dinucleotide reduced + 2,3-dehydroadipyl-CoA  (cytosol)

11. rxn03456 (R05100)
   6-Oxohexanoate <-> H2O + Cyclohexan-1,2-dione  (cytosol)

12. trans-Cyclohexane-1,2-diol:NAD+ 1-oxidoreductase (R03278)
   Nicotinamide adenine dinucleotide + 2-Hydroxycyclohexan-1-one <-> H+ + Nicotinamide adenine dinucleotide - reduced + Cyclohexan-1,2-dione  (cytosol)

13. 6-Hydroxyhexanoate:NAD oxidoreductase (R05283)
   Nicotinamide adenine dinucleotide + 6-Hydroxyhexanoate <-> H+ + Nicotinamide adenine dinucleotide - reduced + 6-Oxohexanoate  (cytosol)

14. rxn03797 (R05507)
   akg + Epsilcapramine <-> glu-L + 6-Oxohexanoate  (cytosol)

15. rxn04749 (R06940)
   H2O + N-Cyclohexylformamide <-> for + Cyclohexanamine  (cytosol)

16. trans-cyclohexane-1,2-diol:NAD+ 1-oxidoreductase (R03279)
   Nicotinamide adenine dinucleotide + trans-1,2-Cyclohexanediol <-> H+ + Nicotinamide adenine dinucleotide - reduced + 2-Hydroxycyclohexan-1-one  (cytosol)

17. rxn04471 (R06621)
   Nicotinamide adenine dinucleotide + cis-Cyclohexane-1,2-diol <-> Nicotinamide adenine dinucleotide - reduced + 2-Hydroxycyclohexan-1-one  (cytosol)

18. rxn04472 (R06622)
   O2 + H+ + Nicotinamide adenine dinucleotide phosphate - reduced + 2-Hydroxycyclohexan-1-one <-> H2O + Nicotinamide adenine dinucleotide phosphate + 1-Oxa-2-oxo-3-hydroxycycloheptane  (cytosol)

19. 2-Hydroxy-cyclohexan-1-one amidohydrolase (R05356)
   H2O + epsilon-Caprolactam <-> Epsilcapramine  (cytosol)

20. N-cyclohexylformamide hydro-lyase (R05771)
   N-Cyclohexylformamide <-> H2O + Cyclohexyl isocyanide  (cytosol)